Anaplerotic Reactions in Escherichia coli str. K-12 substr. MG1655
Subsystem of lacAnaerobicNo3 (SBRG/MetPath), a genome-scale metabolic model of Escherichia coli str. K-12 substr. MG1655. It holds 8 reactions and 10 genes.

1. Isocitrate lyase (ICL), EC 4.1.3.1
   Isocitrate → Glyoxylate + Succinate  (cytosol)
   Genes: aceA

2. Malate synthase (MALS), EC 2.3.3.9
   Acetyl-CoA + Glyoxylate + H2O → Coenzyme A + H+ + L-Malate  (cytosol)
   Genes: aceB or glcB

3. Malic enzyme (NAD) (ME1), EC 1.1.1.38, 1.1.1.39
   L-Malate + Nicotinamide adenine dinucleotide → CO2 + Nicotinamide adenine dinucleotide - reduced + Pyruvate  (cytosol)
   Genes: maeA

4. Malic enzyme (NADP) (ME2), EC 1.1.1.40
   L-Malate + Nicotinamide adenine dinucleotide phosphate → CO2 + Nicotinamide adenine dinucleotide phosphate - reduced + Pyruvate  (cytosol)
   Genes: maeB

5. Inorganic diphosphatase (PPA), EC 3.6.1.1
   H2O + Diphosphate → H+ + 2 Phosphate  (cytosol)
   Genes: umpG or ppa or ppx

6. Inorganic triphosphatase (PPA2), EC 3.6.1.25
   H2O + Inorganic triphosphate → H+ + Phosphate + Diphosphate  (cytosol)
   Genes: ppx or umpG

7. Phosphoenolpyruvate carboxylase (PPC), EC 4.1.1.31
   CO2 + H2O + Phosphoenolpyruvate → H+ + Oxaloacetate + Phosphate  (cytosol)
   Genes: ppc

8. Phosphoenolpyruvate carboxykinase (PPCK), EC 4.1.1.49
   ATP + Oxaloacetate → ADP + CO2 + Phosphoenolpyruvate  (cytosol)
   Genes: pck